AGORA2 Enterococcus faecium UAA1019: Phenylalanine metabolism
Organism: Enterococcus faecium UAA1019
12 reactions and 15 genes.

- D-Erythrose 4-phosphate + Water + Phosphoenolpyruvate → 2-Dehydro-3-deoxy-D-arabino-heptonate 7-phosphate + hydrogenphosphate in the cytosol. 3-deoxy-D-arabino-heptulosonate 7-phosphate synthetase (EC 4.1.2.15), encoded by U9Q_RS09135 and unknown genes.
- 2-Dehydro-3-deoxy-D-arabino-heptonate 7-phosphate → 3-Dehydroquinate + hydrogenphosphate in the cytosol. 3-dehydroquinate synthase (EC 4.2.3.4), encoded by U9Q_RS09130.
- 3-Dehydroquinate → 3-Dehydroshikimate + Water in the cytosol. 3-dehydroquinate dehydratase, irreversible (EC 4.2.1.10), encoded by U9Q_RS09825.
- 3-Dehydroshikimate + proton + Nicotinamide adenine dinucleotide phosphate - reduced ⇌ Nicotinamide adenine dinucleotide phosphate + Shikimate in the cytosol. shikimate dehydrogenase (EC 1.1.1.25), encoded by U9Q_RS08105.
- ATP + Shikimate → ADP + proton + Shikimate 5-phosphate in the cytosol. shikimate kinase (EC 2.7.1.71), encoded by 1158547.3.2166_1.peg.
- Phosphoenolpyruvate + Shikimate 5-phosphate ⇌ 5-O-(1-Carboxyvinyl)-3-phosphoshikimate + hydrogenphosphate in the cytosol. 3-phosphoshikimate 1-carboxyvinyltransferase (EC 2.5.1.19), encoded by 1158547.3.2167_6.peg.
- 5-O-(1-Carboxyvinyl)-3-phosphoshikimate → chorismate + hydrogenphosphate in the cytosol. chorismate synthase (EC 4.2.3.5), encoded by 1158547.3.2169_9.peg.
- chorismate → Prephenate in the cytosol. chorismate mutase (EC 5.4.99.5), encoded by 1158547.3.202_10.peg.
- L-Arogenate + Oxaloacetate ⇌ L-aspartate + Prephenate in the cytosol. L-arogenate:2-oxoglutarate aminotransferase (EC 2.6.1.57), encoded by 1158547.3.2454_21.peg or 1158547.3.2618_21.peg or 1158547.3.2743_21.peg or 1158547.3.479_18.peg or 1158547.3.551_21.peg.
- proton + Prephenate → Carbon dioxide + Water + keto-phenylpyruvate in the cytosol. prephenate dehydratase (EC 4.2.1.51), encoded by 1158547.3.2165_13.peg.
- 2-Oxoglutarate + L-phenylalanine ⇌ L-glutamate + keto-phenylpyruvate in the cytosol. Phenylalanine Transaminase (EC 2.6.1.1, 2.6.1.42, 2.6.1.5, 2.6.1.57, 2.6.1.58, 2.6.1.9), encoded by 1158547.3.2454_21.peg or 1158547.3.2618_21.peg or 1158547.3.2743_21.peg or 1158547.3.479_18.peg or 1158547.3.551_21.peg.
- 4-Hydroxy-2-oxopentanoate → Acetaldehyde + Pyruvate in the cytosol. 4-hydroxy-2-oxopentanoate aldolase (EC 4.1.3.39), encoded by U9Q_RS10645.